Cofactor and Prosthetic Group Metabolism in an organism or community that the file does not name
Subsystem of Cbuty.tcds.top4.gramPosN.cim8.manual (NoraBeier/cAAMsGEMs_of_SIHUMIx), a genome-scale metabolic model of an organism or community that the file does not name. It holds 7 reactions and 7 genes.
The model file names no subsystems; reactions are grouped by the subsystem or pathway that their identifiers have in BiGG, VMH, KEGG or MetaCyc, so a group may be only a fragment of its pathway.

1. ATP:GTP 3'-diphosphotransferase, EC 2.7.6.5
   ATP + GTP → AMP + Guanosine 3'-diphosphate 5'-triphosphate + H+  (cytosol)
   Genes: lcl_CP040626_1_prot_QMW89889_1_492

2. 6-hydroxymethyl-dihydropterin pyrophosphokinase
   6-hydroxymethyl dihydropterin + ATP → 6-hydroxymethyl-dihydropterin pyrophosphate + AMP + H+  (cytosol)

3. Pyridoxal kinase
   ATP + Pyridoxal → ADP + Pyridoxal 5'-phosphate + H+  (cytosol)

4. Hydrogen peroxide reductase (thioredoxin), EC 1.11.1.15, 1.11.1.16
   Hydrogen peroxide + Reduced thioredoxin → 2 H2O + Oxidized thioredoxin  (cytosol)
   Genes: lcl_CP040626_1_prot_QMW90323_1_946 or lcl_CP040626_1_prot_QMW91352_1_2026 or lcl_CP040626_1_prot_QMW92018_1_2714 or lcl_CP040626_1_prot_QMW92024_1_2720 or lcl_CP040627_1_prot_QMW92907_1_3560 or (lcl_CP040626_1_prot_QMW91352_1_2026 and lcl_CP040627_1_prot_QMW92907_1_3560)

5. O-succinylbenzoate-CoA ligase
   ATP + CoA + O-Succinylbenzoate → AMP + Diphosphate + O-Succinylbenzoyl-CoA  (cytosol)

6. GcvH-L complex ADP ribosylation
   N-Lipoyl gcvh-L protein + NAD+ → N-Lipoyl ADP-ribose gcvh-L protein + Nicotinamide  (cytosol)

7. GcvH-L complex reverse ADP ribosylation
   N-Lipoyl ADP-ribose gcvh-L protein + H2O → ADPribose + N-Lipoyl gcvh-L protein + H+  (cytosol)
   Genes: lcl_CP040626_1_prot_QMW91645_1_2329